SRR9219842.asm1 (Gibbons-Lab/2021_microbiome_course_data): Aromatic Acid Breakdown
Organism: an organism or community that the file does not name
5 reactions and 11 genes.
The model file names no subsystems; reactions are grouped by the subsystem or pathway that their identifiers have in BiGG, VMH, KEGG or MetaCyc, so a group may be only a fragment of its pathway.

1. HPA permease (3HOXPACt2pp)
   3 Hydroxyphenylacetic acid C8H8O3 [periplasm] + H+ [periplasm] → 3 Hydroxyphenylacetic acid C8H8O3 [cytosol] + H+ [cytosol]
   Genes: k141_1074_71

2. HPA monooxygenase (3HPAOX), EC 1.14.13.3, 1.14.14.9
   3 Hydroxyphenylacetic acid C8H8O3 + H+ + Nicotinamide adenine dinucleotide - reduced + O2 → 3-4-Dihydroxyphenylacetate + H2O + Nicotinamide adenine dinucleotide  (cytosol)
   Genes: k141_1074_73 and k141_1074_74

3. Aldehyde dehydrogenase  4 hydroxyphenylacetaldehyde  NAD (4HALDD), EC 1.2.1.53
   4-Hydroxyphenylacetaldehyde + H2O + Nicotinamide adenine dinucleotide ⇌ 4-Hydroxyphenylacetate + 2 H+ + Nicotinamide adenine dinucleotide - reduced  (cytosol)
   Genes: k141_363_63 or k141_720_43 or k141_920_6

4. OPET decarboxylase (OPETDC)
   5-Carboxy-2-oxohept-3-enedioate + H+ → 2-Hydroxyhepta-2-4-dienedioate + CO2  (cytosol)
   Genes: k141_1074_65

5. Phenylacetic acid transport via outer membrane porin (PACt1)
   Phenylacetic acid [extracellular space] ⇌ Phenylacetic acid [periplasm]
   Genes: k141_363_22 or k141_745_146 or k141_768_81 or k141_999_9

Genes: k141_1074_71, k141_1074_73, k141_1074_74, k141_363_63, k141_720_43, k141_920_6, k141_1074_65, k141_363_22, k141_745_146, k141_768_81, k141_999_9